One subsystem of AGORA2 Escherichia coli 94 0618, a genome-scale metabolic model of Escherichia coli 94 0618, version 2.01: 6 reactions and 2 genes.

1. 7-alpha-hydroxysteroid dehydrogenase
   Cholate + NAD+ <=> 3alpha,12alpha-Dihydroxy-7-oxo-5beta-cholanate + H+ + NADH  (cytosol)

2. 7-alpha hydroxysteroid dehydrogenase, NAD+ dependent, cholate specific, periplasmatic
   Cholate [periplasm] + NAD+ [cytosol] <=> 3alpha,12alpha-Dihydroxy-7-oxo-5beta-cholanate [periplasm] + H+ [cytosol] + NADH [cytosol]

3. 7-alpha hydroxysteroid dehydrogenase, NAD+ dependent, chenodeoxycholate specific, periplasmatic
   chenodeoxycholate [periplasm] + NAD+ [cytosol] <=> 7-Dehydrochenodeoxycholate [periplasm] + H+ [cytosol] + NADH [cytosol]

4. Glycodeoxycholate hydrolysis by bile salt hydrolase (EC 3.5.1.24), periplasmatic
   Glycodeoxycholic Acid + H2O => deoxycholic acid + Glycine + H+  (periplasm)

5. rxn03289
   3alpha,7alpha,12alpha,24-Tetrahydroxy-5beta-cholestanoyl-CoA + NAD+ <=> 3alpha,7alpha,12alpha-trihydroxy-24-oxo-5beta-cholestan-26-oyl-CoA(4-) + H+ + NADH  (cytosol)
   Genes: BD84_RS02745 or BD84_RS10385

6. Taurodeoxycholate hydrolysis by bile salt hydrolase (EC 3.5.1.24), periplasmatic
   H2O + Taurodeoxycholic acid => deoxycholic acid + Taurine  (periplasm)

Subsystem: Bile acid metabolism